De Novo Triacylglycerol Biosynthesis TG(20:1(11Z)/22:6(4Z,7Z,10Z,13Z,16Z,19Z)/18:4(6Z,9Z,12Z,15Z)) (SMP0022989, PW023864)

Organism: Homo sapiens
Category: Metabolite Pathway / Metabolic

Description
A triglyceride (TG, triacylglycerol, TAG, or triacylglyceride) is an ester derived from glycerol and three fatty acids. Triglycerides are the main constituents of body fat in humans and other animals, as well as vegetable fat. They are also present in the blood to enable the bidirectional transference of adipose fat and blood glucose from the liver, and are a major component of human skin oils. (Wikipedia) De novo biosynthesis of triglycerides is also known as the phosphatidic acid pathway, and it is mainly associated with the liver and adipose tissue. All membrane-localized enzymes are coloured dark green in the image. First, dihydroxyacetone phosphate (or glycerone phosphate) from glycolysis is used by the cytosolic enzyme glycerol-3-phosphate dehydrogenase [NAD(+)] to synthesize sn-glycerol 3-phosphate. Second, the mitochondrial outer membrane enzyme glycerol-3-phosphate acyltransferase esterifies an acyl-group to the sn-1 position of sn-glycerol 3-phosphate to form 1-acyl-sn-glycerol 3-phosphate (lysophosphatidic acid or LPA). The next three steps are localized to the endoplasmic reticulum membrane. The enzyme 1-acyl-sn-glycerol-3-phosphate acyltransferase converts LPA into phosphatidic acid (1,2-diacyl-sn-glycerol 3-phosphate) by esterifying an acyl-group to the sn-2 position of the glycerol backbone. Next, magnesium-dependent phosphatidate phosphatase catalyzes the conversion of phosphatidic acid into diacylglycerol. Last, the enzyme diacylglycerol O-acyltransferase synthesizes triacylglycerol from diacylglycerol and a fatty acyl-CoA.

Reactions and transport
1. NADH + Dihydroxyacetone phosphate + Hydrogen Ion => NAD + Glycerol 3-phosphate; catalysed by Glycerol-3-phosphate dehydrogenase [NAD(+)], cytoplasmic (GPD1)
2. Gondoyl-CoA + Glycerol 3-phosphate => Coenzyme A + LPA(20:1(11Z)/0:0); catalysed by Glycerol-3-phosphate acyltransferase 1, mitochondrial (GPAM)
3. Docosahexaenoyl-CoA + LPA(20:1(11Z)/0:0) => Coenzyme A + PA(20:1(11Z)/22:6(4Z,7Z,10Z,13Z,16Z,19Z)); catalysed by 1-acyl-sn-glycerol-3-phosphate acyltransferase alpha (AGPAT1)
4. Water + PA(20:1(11Z)/22:6(4Z,7Z,10Z,13Z,16Z,19Z)) => DG(20:1(11Z)/22:6(4Z,7Z,10Z,13Z,16Z,19Z)/0:0) + Phosphate; catalysed by Phosphatidate phosphatase LPIN1 (LPIN1)
5. DG(20:1(11Z)/22:6(4Z,7Z,10Z,13Z,16Z,19Z)/0:0) + Stearidonoyl-CoA => Coenzyme A + TG(20:1(11Z)/22:6(4Z,7Z,10Z,13Z,16Z,19Z)/18:4(6Z,9Z,12Z,15Z)); catalysed by Diacylglycerol O-acyltransferase 1 (DGAT1)

Linked pathways
Glycolysis via Dihydroxyacetone phosphate

Proteins
Glycerol-3-phosphate acyltransferase 1, mitochondrial (GPAM, Q9HCL2); Glycerol-3-phosphate dehydrogenase [NAD(+)], cytoplasmic (GPD1, P21695); 1-acyl-sn-glycerol-3-phosphate acyltransferase alpha (AGPAT1, Q99943); Diacylglycerol O-acyltransferase 1 (DGAT1, O75907); Phosphatidate phosphatase LPIN1 (LPIN1, Q14693)

Metabolites
Coenzyme A; DG(20:1(11Z)/22:6(4Z,7Z,10Z,13Z,16Z,19Z)/0:0); Dihydroxyacetone phosphate; Docosahexaenoyl-CoA; Glycerol 3-phosphate; Gondoyl-CoA; Hydrogen Ion; LPA(20:1(11Z)/0:0); NAD; NADH; PA(20:1(11Z)/22:6(4Z,7Z,10Z,13Z,16Z,19Z)); Phosphate; Stearidonoyl-CoA; TG(20:1(11Z)/22:6(4Z,7Z,10Z,13Z,16Z,19Z)/18:4(6Z,9Z,12Z,15Z)); Water

References
PMID 18238778, PMID 21873652, PMID 16214399, PMID 8944226, PMID 24549054, PMID 7772607, PMID 14702039, PMID 17974005